Path2Models BMID000000142615: Pyrimidine metabolism
Organism: Eubacterium rectale M104/1
50 reactions and 35 genes.
The model assigns no subsystems; reactions are grouped by the KEGG pathway of their KEGG reaction, so a group may be only a fragment of its pathway. Arrows are two-way because the pipeline did not curate directions.

reaction | equation | compartment | EC | gene rule | PMID
ATP:UMP phosphotransferase | UDP + ADP ⇌ ATP + UMP(2-) | intracellular | 2.7.4.14, 2.7.4.22, 2.7.4.25, 2.7.4.4 | ERE_27730 or ERE_26900 | -
UMP:diphosphate phospho-alpha-D-ribosyltransferase | uracil + 5-phosphoribosyl diphosphate ⇌ diphosphate(3-) + UMP(2-) | intracellular | 2.4.2.9 | ERE_02950 | -
Orotidine-5'-phosphate:diphosphate phospho-alpha-D-ribosyl-transferase | orotate + 5-phosphoribosyl diphosphate ⇌ diphosphate(3-) + orotidine 5'-phosphate(3-) | intracellular | 2.4.2.10 | ERE_07310 or ERE_30330 | -
orotidine-5'-phosphate carboxy-lyase (UMP-forming) | H(+) + orotidine 5'-phosphate(3-) ⇌ CO(2) + UMP(2-) | intracellular | 4.1.1.23 | ERE_07590 | -
ATP:uridine 5'-phosphotransferase | H(+) + ADP + UMP(2-) ⇌ uridine + ATP | intracellular | 2.7.1.48 | ERE_06350 | -
UTP:uridine 5'-phosphotransferase | 2 H(+) + UDP + UMP(2-) ⇌ UTP (3-) + uridine | intracellular | 2.7.1.48 | ERE_06350 | -
GTP:uridine 5'-phosphotransferase | H(+) + uridine + GTP ⇌ H(+) + GDP(2-) + UMP(2-) | intracellular | 2.7.1.48 | ERE_06350 | -
GTP:cytidine 5'-phosphotransferase | H(+) + cytidine + GTP ⇌ H(+) + GDP(2-) + CMP | intracellular | 2.7.1.-, 2.7.1.48 | ERE_06350 | -
ITP:uridine 5'-phosphotransferase | 2 H(+) + UMP(2-) + IDP ⇌ uridine + ITP(3-) | intracellular | 2.7.1.48 | ERE_06350 | -
ITP:cytidine 5'-phosphotransferase | 2 H(+) + CMP + IDP ⇌ cytidine + ITP(3-) | intracellular | 2.7.1.48 | ERE_06350 | -
ATP:cytidine 5'-phosphotransferase | H(+) + CMP + ADP ⇌ ATP + cytidine | intracellular | 2.7.1.-, 2.7.1.48, 2.7.1.76 | ERE_06350 | -
UTP:cytidine 5'-phosphotransferase | 2 H(+) + UDP + CMP ⇌ UTP (3-) + cytidine | intracellular | 2.7.1.48 | ERE_06350 | -
dATP:cytidine 5'-phosphotransferase | H(+) + CMP + dADP ⇌ dATP + cytidine | intracellular | 2.7.1.48 | ERE_06350 | -
dGTP:cytidine 5'-phosphotransferase | 2 H(+) + CMP + dGDP ⇌ cytidine + dGTP(3-) | intracellular | 2.7.1.48 | ERE_06350 | -
dTTP:cytidine 5'-phosphotransferase | 2 H(+) + dTDP + CMP ⇌ cytidine + dTTP(3-) | intracellular | 2.7.1.48 | ERE_06350 | -
dCTP:cytidine 5'-phosphotransferase | 2 H(+) + CMP + dCDP ⇌ cytidine + dCTP(3-) | intracellular | 2.7.1.48 | ERE_06350 | -
dUTP:cytidine 5'-phosphotransferase | 2 H(+) + CMP + dUDP ⇌ cytidine + dUTP(3-) | intracellular | 2.7.1.48 | ERE_06350 | -
Cytidine aminohydrolase | H(+) + H2O + cytidine ⇌ NH4(+) + uridine | intracellular | 3.5.4.5 | ERE_04880 | -
UTP:ammonia ligase (ADP-forming) | 2 H(+) + CTP(3-) + ADP + phosphate ⇌ UTP (3-) + NH4(+) + ATP | intracellular | 6.3.4.2 | ERE_22960 | -
dCMP aminohydrolase | H(+) + H2O + dCMP(2-) ⇌ NH4(+) + dUMP | intracellular | 3.5.4.12, 3.5.4.14 | ERE_02960 | -
dUTP nucleotidohydrolase | H2O + dUTP(3-) ⇌ H(+) + diphosphate(3-) + dUMP | intracellular | 3.6.1.19, 3.6.1.23 | ERE_30320 or ERE_21830 | -
5,10-Methylenetetrahydrofolate:dUMP C-methyltransferase | (6R)-5,10-methylenetetrahydrofolate + dUMP ⇌ dTMP + dihydrofolate(2-) | intracellular | 2.1.1.45 | ERE_18530 or ERE_35690 | -
UTP:RNA uridylyltransferase | diphosphate(3-) + A 3'-phosphopolynucleotide ⇌ UTP (3-) + A 3'-phosphopolynucleotide | intracellular | 2.7.7.48, 2.7.7.52, 2.7.7.6 | ERE_25680 or ERE_25690 or ERE_26540 | -
polyribonucleotide:phosphate uridylyltransferase | UDP + A 3'-phosphopolynucleotide ⇌ A 3'-phosphopolynucleotide + phosphate | intracellular | 2.7.7.8 | ERE_29480 | -
CTP:RNA cytidylyltransferase (DNA-directed) | A 3'-phosphopolynucleotide + CTP(3-) ⇌ diphosphate(3-) + A 3'-phosphopolynucleotide | intracellular | 2.7.7.48, 2.7.7.6 | ERE_25680 or ERE_25690 or ERE_26540 | -
polyribonucleotide:phosphate cytidylyltransferase | CDP + A 3'-phosphopolynucleotide ⇌ A 3'-phosphopolynucleotide + phosphate | intracellular | 2.7.7.8 | ERE_29480 | -
Deoxycytidine triphosphate:DNA deoxynucleotidyltransferase (DNA-directed) | diphosphate(3-) + DNA ⇌ dCTP(3-) + DNA | intracellular | 2.7.7.7 | ERE_05480 or ERE_12020 or ERE_14100 or ERE_20600 or ERE_27070 or ERE_29750 | -
dCTP:uridine 5'-phosphotransferase | 2 H(+) + dCDP + UMP(2-) ⇌ uridine + dCTP(3-) | intracellular | 2.7.1.48 | ERE_06350 | -
2'-Deoxyuridine 5'-triphosphate:oxydized-thioredoxin 2'-oxidoreductase | thioredoxin + CTP(3-) ⇌ thioredoxin disulfide + H2O + dCTP(3-) | intracellular | 1.17.4.2 | ERE_06730 | -
NADPH:oxidized-thioredoxin oxidoreductase | H(+) + thioredoxin disulfide + NADPH ⇌ thioredoxin + NADP(+) | intracellular | 1.6.4.5, 1.8.1.9 | ERE_20390 or ERE_22020 | -
2'-Deoxyuridine 5'-triphosphate:oxydized-thioredoxin 2'-oxidoreductase | thioredoxin disulfide + H2O + dUTP(3-) ⇌ UTP (3-) + thioredoxin | intracellular | 1.17.4.2 | ERE_06730 | -
UTP:L-glutamine amido-ligase (ADP-forming) | 2 H(+) + CTP(3-) + ADP + L-glutamate + phosphate ⇌ UTP (3-) + H2O + ATP + L-glutamine zwitterion | intracellular | 6.3.4.2 | ERE_22960 | -
hydrogen-carbonate:L-glutamine amido-ligase (ADP-forming, carbamate-phosphorylating) | H2O + 2 ATP + L-glutamine zwitterion + bicarbonate ⇌ 2 H(+) + carbamoyl phosphate(2-) + 2 ADP + L-glutamate + phosphate | intracellular | 6.3.5.5 | ERE_22590 or ERE_22600 | -
carbamoyl-phosphate:L-aspartate carbamoyltransferase | H(+) + N-carbamoyl-L-aspartate(2-) + phosphate ⇌ carbamoyl phosphate(2-) + L-aspartate(1-) | intracellular | 2.1.3.2 | ERE_06270 or ERE_06280 | -
Uridine triphosphate pyrophosphohydrolase | H(+) + diphosphate(3-) + UMP(2-) ⇌ UTP (3-) + H2O | intracellular | 3.1.3.31, 3.1.4.1, 3.6.1.19, 3.6.1.23, 3.6.1.8, 3.6.1.9 | ERE_21830 | -
dATP:uridine 5'-phosphotransferase | H(+) + dADP + UMP(2-) ⇌ dATP + uridine | intracellular | 2.7.1.48 | ERE_06350 | -
dGTP:uridine 5'-phosphotransferase | 2 H(+) + dGDP + UMP(2-) ⇌ uridine + dGTP(3-) | intracellular | 2.7.1.48 | ERE_06350 | -
dTTP:uridine 5'-phosphotransferase | 2 H(+) + dTDP + UMP(2-) ⇌ uridine + dTTP(3-) | intracellular | 2.7.1.48 | ERE_06350 | -
deoxythymidine triphosphate:DNA deoxynucleotidyltransferase (DNA-directed) | diphosphate(3-) + DNA ⇌ dTTP(3-) + DNA | intracellular | 2.7.7.7 | ERE_05480 or ERE_12020 or ERE_14100 or ERE_20600 or ERE_27070 or ERE_29750 | -
dUTP:uridine 5'-phosphotransferase | 2 H(+) + dUDP + UMP(2-) ⇌ uridine + dUTP(3-) | intracellular | 2.7.1.48 | ERE_06350 | -
Uridine:phosphate alpha-D-ribosyltransferase | uridine + phosphate ⇌ uracil + alpha-D-ribose 1-phosphate(2-) | intracellular | 2.4.2.2, 2.4.2.3 | ERE_04860 | -
deoxyuridine:orthophosphate 2-deoxy-D-ribosyltransferase | 2'-deoxyuridine + phosphate ⇌ uracil + 2-deoxy-alpha-D-ribose 1-phosphate(2-) | intracellular | 2.4.2.1, 2.4.2.2, 2.4.2.23, 2.4.2.4 | ERE_04910 | -
Deoxycytidine aminohydrolase | H(+) + H2O + 2'-deoxycytidine ⇌ NH4(+) + 2'-deoxyuridine | intracellular | 3.5.4.14, 3.5.4.5 | ERE_04880 | -
(S)-dihydroorotate:fumarate oxidoreductase | orotate + succinate(2-) ⇌ (S)-dihydroorotate + fumarate(2-) | intracellular | 1.3.98.1 | ERE_07570 | -
(S)-dihydroorotate amidohydrolase | H2O + (S)-dihydroorotate ⇌ H(+) + N-carbamoyl-L-aspartate(2-) | intracellular | 3.5.2.3 | ERE_10500 | -
(S)-dihydroorotate:quinone oxidoreductase | orotate + a quinol ⇌ a quinone + (S)-dihydroorotate | intracellular | 1.3.5.2 | ERE_07570 | -
(S)-dihydroorotate:NAD+ oxidoreductase | H(+) + NADH(2-) + orotate ⇌ (S)-dihydroorotate + NAD(+) | intracellular | 1.3.1.14, 1.3.3.2, 1.3.99.11 | ERE_07570 | -
ATP:CMP phosphotransferase | CDP + ADP ⇌ ATP + CMP | intracellular | 2.7.4.14, 2.7.4.25, 2.7.4.3 | ERE_26900 | -
ATP:dCMP phosphotransferase | dCDP + ADP ⇌ dCMP(2-) + ATP | intracellular | 2.7.4.14, 2.7.4.25, 2.7.4.- | ERE_26900 | -
dCDP nucleotidohydrolase | H2O + dCDP ⇌ H(+) + dCMP(2-) + phosphate | intracellular | 3.6.1.12, 3.6.1.15, 3.6.1.19, 3.6.1.6, 3.6.1.9 | ERE_26900 | -

Genes: ERE_27730, ERE_26900, ERE_22590, ERE_22600, ERE_06270, ERE_06280, ERE_10500, ERE_07570, ERE_07310, ERE_30330, ERE_29480, ERE_25680, ERE_25690, ERE_26540, ERE_22960, ERE_02950, ERE_06350, ERE_04860, ERE_04880, ERE_20390, ERE_22020, ERE_06730, ERE_05480, ERE_12020, ERE_14100, ERE_20600, ERE_27070, ERE_29750, ERE_02960, ERE_30320, ERE_21830, ERE_04910, ERE_18530, ERE_35690, ERE_07590